De Novo Triacylglycerol Biosynthesis TG(18:1(11Z)/20:4(5Z,8Z,11Z,14Z)/22:1(13Z)) (SMP0090321, PW091341)

Organism: Rattus norvegicus
Category: Metabolic

Summary
A triglyceride (TG, triacylglycerol, TAG, or triacylglyceride) is an ester derived from glycerol and three fatty acids. Triglycerides are the main constituents of body fat in humans and other animals, as well as vegetable fat. They are also present in the blood to enable the bidirectional transference of adipose fat and blood glucose from the liver, and are a major component of human skin oils (Wikipedia). De novo biosynthesis of triglycerides is also known as the phosphatidic acid pathway, and it is mainly associated with the liver and adipose tissue. All membrane-localized enzymes are coloured dark green in the image. First, dihydroxyacetone phosphate (or glycerone phosphate) from glycolysis is used by the cytosolic enzyme glycerol-3-phosphate dehydrogenase [NAD(+)] to synthesize sn-glycerol 3-phosphate. Second, the mitochondrial outer membrane enzyme glycerol-3-phosphate acyltransferase esterifies an acyl-group to the sn-1 position of sn-glycerol 3-phosphate to form 1-acyl-sn-glycerol 3-phosphate (lysophosphatidic acid or LPA). The next three steps are localized to the endoplasmic reticulum membrane. The enzyme 1-acyl-sn-glycerol-3-phosphate acyltransferase converts LPA into phosphatidic acid (1,2-diacyl-sn-glycerol 3-phosphate) by esterifying an acyl-group to the sn-2 position of the glycerol backbone. Next, magnesium-dependent phosphatidate phosphatase catalyzes the conversion of phosphatidic acid into diacylglycerol. Last, the enzyme diacylglycerol O-acyltransferase synthesizes triacylglycerol from diacylglycerol and a fatty acyl-CoA.

Reactions and transport
1. NADH + Dihydroxyacetone phosphate + Hydrogen Ion => NAD + Glycerol 3-phosphate; enzyme: Glycerol-3-phosphate dehydrogenase [NAD(+)], cytoplasmic (Gpd1l)
2. Glycerol 3-phosphate + cis-Vaccenoyl-CoA => Coenzyme A + LPA(18:1(11Z)/0:0); enzyme: Glycerol-3-phosphate acyltransferase 2, mitochondrial (Gpat2)
3. Transport: LPA(18:1(11Z)/0:0) [Mitochondrial Outer Membrane] => LPA(18:1(11Z)/0:0) [Endoplasmic Reticulum Membrane]
4. Arachidonyl-CoA + LPA(18:1(11Z)/0:0) => Coenzyme A + PA(18:1(11Z)/20:4(5Z,8Z,11Z,14Z)); enzyme: 1-acylglycerol-3-phosphate O-acyltransferase 1
5. Water + PA(18:1(11Z)/20:4(5Z,8Z,11Z,14Z)) => DG(18:1(11Z)/20:4(5Z,8Z,11Z,14Z)/0:0) + Phosphate; enzyme: Lipin 2
6. DG(18:1(11Z)/20:4(5Z,8Z,11Z,14Z)/0:0) + Erucoyl-CoA => Coenzyme A + TG(18:1(11Z)/20:4(5Z,8Z,11Z,14Z)/22:1(13Z)); enzyme: Diacylglycerol O-acyltransferase (Dgat1)

Linked pathways
Glycolysis via Dihydroxyacetone phosphate

Proteins
Glycerol-3-phosphate dehydrogenase [NAD(+)] (Gpd1l, D3ZAP9); Glycerol-3-phosphate acyltransferase 2, mitochondrial (Gpat2, D3ZI76); 1-acylglycerol-3-phosphate O-acyltransferase 1; Lipin 2; Diacylglycerol O-acyltransferase 1 (Dgat1, Q9ERM3)

Metabolites
Arachidonyl-CoA; Coenzyme A; DG(18:1(11Z)/20:4(5Z,8Z,11Z,14Z)/0:0); Dihydroxyacetone phosphate; Erucoyl-CoA; Glycerol 3-phosphate; Hydrogen Ion; LPA(18:1(11Z)/0:0); NAD; NADH; PA(18:1(11Z)/20:4(5Z,8Z,11Z,14Z)); Phosphate; TG(18:1(11Z)/20:4(5Z,8Z,11Z,14Z)/22:1(13Z)); Water; cis-Vaccenoyl-CoA